Sphingolipid metabolism in Niallia circulans
Subsystem of Bacillus_SEED_model (itsamit/GCM), a genome-scale metabolic model of Niallia circulans. It holds 5 reactions and 18 genes.
The model file names no subsystems; reactions are grouped by the subsystem or pathway that their identifiers have in BiGG, VMH, KEGG or MetaCyc, so a group may be only a fragment of its pathway.

- H2O + LacCer <=> Galactose + Glucocerebroside in the cytosol_0. beta-D-Galactosyl-1,4-beta-D-glucosylceramide galactohydrolase (EC 3.2.1.23), encoded by fig|6666666.1052199.peg.3045 or fig|6666666.1052199.peg.2472 or fig|6666666.1052199.peg.1148 or fig|6666666.1052199.peg.4177 or fig|6666666.1052199.peg.4165 or fig|6666666.1052199.peg.4601 or fig|6666666.1052199.peg.1701 or fig|6666666.1052199.peg.1381 or fig|6666666.1052199.peg.1382.
- H2O + Digalactosylceramide <=> Galactose + Cerebroside in the cytosol_0. Digalactosylceramide galactohydrolase (EC 3.2.1.22), encoded by fig|6666666.1052199.peg.1764 or fig|6666666.1052199.peg.2826.
- Neu5Ac + Cerebroside <=> H2O + GM4 in the cytosol_0. Acylneuraminyl hydrolase (EC 3.2.1.18), encoded by fig|6666666.1052199.peg.2554 or fig|6666666.1052199.peg.3614 or fig|6666666.1052199.peg.2215 or fig|6666666.1052199.peg.3515 or fig|6666666.1052199.peg.2555.
- H2O + LacCer <=> beta + Glucocerebroside in the cytosol_0. beta-D-Galactosyl-1,4-beta-D-glucosylceramide galactohydrolase (EC 3.2.1.23), encoded by fig|6666666.1052199.peg.3045 or fig|6666666.1052199.peg.1148 or fig|6666666.1052199.peg.4177 or fig|6666666.1052199.peg.2472 or fig|6666666.1052199.peg.4601 or fig|6666666.1052199.peg.4165 or fig|6666666.1052199.peg.1381 or fig|6666666.1052199.peg.1701 or fig|6666666.1052199.peg.1382.
- H2O + Sphingomyelin <=> H+ + Ceramide + Phosphocholine in the cytosol_0. Sphingomyelin cholinephosphohydrolase (EC 3.1.4.12), encoded by fig|6666666.1052199.peg.622 or fig|6666666.1052199.peg.1558.

Genes: fig|6666666.1052199.peg.3045, fig|6666666.1052199.peg.2472, fig|6666666.1052199.peg.1148, fig|6666666.1052199.peg.4177, fig|6666666.1052199.peg.4165, fig|6666666.1052199.peg.4601, fig|6666666.1052199.peg.1701, fig|6666666.1052199.peg.1381, fig|6666666.1052199.peg.1382, fig|6666666.1052199.peg.622, fig|6666666.1052199.peg.1558, fig|6666666.1052199.peg.2554, fig|6666666.1052199.peg.3614, fig|6666666.1052199.peg.2215, fig|6666666.1052199.peg.3515, fig|6666666.1052199.peg.2555, fig|6666666.1052199.peg.1764, fig|6666666.1052199.peg.2826